A KEGG organism pathway
Organism: Mycolicibacter hiberniae (Prokaryotes > Bacteria > Actinomycetota > Mycolicibacter) (part 1 of 8)
Genes are placed on KEGG's reference pathway by orthology. The organism may not use every step.

Reaction sequence 1:
Step 1: Acetyl-[acyl-carrier protein] + Malonyl-[acyl-carrier protein] <=> Acetoacetyl-[acp]. Acetyl-[acyl-carrier protein] + Malonyl-[acyl-carrier protein] <=> Acetoacetyl-[acp] + CO2 + Acyl-carrier protein (R04355, EC 2.3.1.-). Catalysed by fatty acid synthase, bacteria type: MHIB_08370.
Step 2: Acetoacetyl-[acp] <=> (3R)-3-Hydroxybutanoyl-[acyl-carrier protein]. (3R)-3-Hydroxybutanoyl-[acyl-carrier protein] + NADP+ <=> Acetoacetyl-[acp] + NADPH + H+ (R04533, EC 1.1.1.100, 2.3.1.-). Catalysed by 3-oxoacyl-[acyl-carrier protein] reductase: fabG_2 (MHIB_13650), MHIB_28090, MHIB_29980, MHIB_31040, fabG4 (MHIB_32920), MHIB_40620; fatty acid synthase, bacteria type: MHIB_08370.
Step 3: (3R)-3-Hydroxybutanoyl-[acyl-carrier protein] <=> But-2-enoyl-[acyl-carrier protein]. (3R)-3-Hydroxybutanoyl-[acyl-carrier protein] <=> But-2-enoyl-[acyl-carrier protein] + H2O (R04428, EC 2.3.1.-). Catalysed by fatty acid synthase, bacteria type: MHIB_08370.
Step 4: But-2-enoyl-[acyl-carrier protein] <=> Butyryl-[acp]. Butyryl-[acp] + NAD+ <=> But-2-enoyl-[acyl-carrier protein] + NADH + H+ (R04429, EC 1.3.1.9, 2.3.1.-). Catalysed by enoyl-[acyl-carrier protein] reductase II: MHIB_14970; fatty acid synthase, bacteria type: MHIB_08370.
Step 5: Butyryl-[acp] + Malonyl-[acyl-carrier protein] <=> 3-Oxohexanoyl-[acp]. Butyryl-[acp] + Malonyl-[acyl-carrier protein] <=> 3-Oxohexanoyl-[acp] + CO2 + Acyl-carrier protein (R04952, EC 2.3.1.-). Catalysed by fatty acid synthase, bacteria type: MHIB_08370.
Step 6: 3-Oxohexanoyl-[acp] <=> (3R)-3-Hydroxyhexanoyl-[acyl-carrier protein]. (3R)-3-Hydroxyhexanoyl-[acyl-carrier protein] + NADP+ <=> 3-Oxohexanoyl-[acp] + NADPH + H+ (R04953, EC 1.1.1.100, 2.3.1.-). Catalysed by 3-oxoacyl-[acyl-carrier protein] reductase: fabG_2, MHIB_28090, MHIB_29980, MHIB_31040, fabG4, MHIB_40620; fatty acid synthase, bacteria type: MHIB_08370.
Step 7: (3R)-3-Hydroxyhexanoyl-[acyl-carrier protein] <=> trans-Hex-2-enoyl-[acp]. (3R)-3-Hydroxyhexanoyl-[acyl-carrier protein] <=> trans-Hex-2-enoyl-[acp] + H2O (R04954, EC 2.3.1.-). Catalysed by fatty acid synthase, bacteria type: MHIB_08370.
Step 8: trans-Hex-2-enoyl-[acp] <=> Hexanoyl-[acp]. Hexanoyl-[acp] + NAD+ <=> trans-Hex-2-enoyl-[acp] + NADH + H+ (R04955, EC 1.3.1.9, 2.3.1.-). Catalysed by enoyl-[acyl-carrier protein] reductase II: MHIB_14970; fatty acid synthase, bacteria type: MHIB_08370.
Step 9: Hexanoyl-[acp] + Malonyl-[acyl-carrier protein] <=> 3-Oxooctanoyl-[acp]. Hexanoyl-[acp] + Malonyl-[acyl-carrier protein] <=> 3-Oxooctanoyl-[acp] + CO2 + Acyl-carrier protein (R04957, EC 2.3.1.-). Catalysed by fatty acid synthase, bacteria type: MHIB_08370.
Step 10: 3-Oxooctanoyl-[acp] <=> (3R)-3-Hydroxyoctanoyl-[acyl-carrier protein]. (3R)-3-Hydroxyoctanoyl-[acyl-carrier protein] + NADP+ <=> 3-Oxooctanoyl-[acp] + NADPH + H+ (R04536, EC 1.1.1.100, 2.3.1.-). Catalysed by 3-oxoacyl-[acyl-carrier protein] reductase: fabG_2, MHIB_28090, MHIB_29980, MHIB_31040, fabG4, MHIB_40620; fatty acid synthase, bacteria type: MHIB_08370.
Step 11: (3R)-3-Hydroxyoctanoyl-[acyl-carrier protein] <=> trans-Oct-2-enoyl-[acp]. (3R)-3-Hydroxyoctanoyl-[acyl-carrier protein] <=> trans-Oct-2-enoyl-[acp] + H2O (R04537, EC 2.3.1.-). Catalysed by fatty acid synthase, bacteria type: MHIB_08370.
Step 12: trans-Oct-2-enoyl-[acp] <=> Octanoyl-[acp]. Octanoyl-[acp] + NAD+ <=> trans-Oct-2-enoyl-[acp] + NADH + H+ (R04958, EC 1.3.1.9, 2.3.1.-). Catalysed by enoyl-[acyl-carrier protein] reductase II: MHIB_14970; fatty acid synthase, bacteria type: MHIB_08370.
Step 13: Octanoyl-[acp] + Malonyl-[acyl-carrier protein] <=> 3-Oxodecanoyl-[acp]. Octanoyl-[acp] + Malonyl-[acyl-carrier protein] <=> 3-Oxodecanoyl-[acp] + CO2 + Acyl-carrier protein (R04960, EC 2.3.1.-). Catalysed by fatty acid synthase, bacteria type: MHIB_08370.
Step 14: 3-Oxodecanoyl-[acp] <=> (3R)-3-Hydroxydecanoyl-[acyl-carrier protein]. (3R)-3-Hydroxydecanoyl-[acyl-carrier protein] + NADP+ <=> 3-Oxodecanoyl-[acp] + NADPH (R04534, EC 1.1.1.100, 2.3.1.-). Catalysed by 3-oxoacyl-[acyl-carrier protein] reductase: fabG_2, MHIB_28090, MHIB_29980, MHIB_31040, fabG4, MHIB_40620; fatty acid synthase, bacteria type: MHIB_08370.
Step 15: (3R)-3-Hydroxydecanoyl-[acyl-carrier protein] <=> trans-Dec-2-enoyl-[acp]. (3R)-3-Hydroxydecanoyl-[acyl-carrier protein] <=> trans-Dec-2-enoyl-[acp] + H2O (R04535, EC 2.3.1.-). Catalysed by fatty acid synthase, bacteria type: MHIB_08370.
Step 16: trans-Dec-2-enoyl-[acp] <=> Decanoyl-[acp]. Decanoyl-[acp] + NAD+ <=> trans-Dec-2-enoyl-[acp] + NADH + H+ (R04961, EC 1.3.1.9, 2.3.1.-). Catalysed by enoyl-[acyl-carrier protein] reductase II: MHIB_14970; fatty acid synthase, bacteria type: MHIB_08370.
Step 17: Decanoyl-[acp] + Malonyl-[acyl-carrier protein] <=> 3-Oxododecanoyl-[acp]. Decanoyl-[acp] + Malonyl-[acyl-carrier protein] <=> 3-Oxododecanoyl-[acp] + CO2 + Acyl-carrier protein (R04963, EC 2.3.1.-). Catalysed by fatty acid synthase, bacteria type: MHIB_08370.
Step 18: 3-Oxododecanoyl-[acp] <=> (3R)-3-Hydroxydodecanoyl-[acyl-carrier protein]. (3R)-3-Hydroxydodecanoyl-[acyl-carrier protein] + NADP+ <=> 3-Oxododecanoyl-[acp] + NADPH + H+ (R04964, EC 1.1.1.100, 2.3.1.-). Catalysed by 3-oxoacyl-[acyl-carrier protein] reductase: fabG_2, MHIB_28090, MHIB_29980, MHIB_31040, fabG4, MHIB_40620; fatty acid synthase, bacteria type: MHIB_08370.
Step 19: (3R)-3-Hydroxydodecanoyl-[acyl-carrier protein] <=> trans-Dodec-2-enoyl-[acp]. (3R)-3-Hydroxydodecanoyl-[acyl-carrier protein] <=> trans-Dodec-2-enoyl-[acp] + H2O (R04965, EC 2.3.1.-). Catalysed by fatty acid synthase, bacteria type: MHIB_08370.
Step 20: trans-Dodec-2-enoyl-[acp] <=> Dodecanoyl-[acyl-carrier protein]. Dodecanoyl-[acyl-carrier protein] + NAD+ <=> trans-Dodec-2-enoyl-[acp] + NADH + H+ (R04724, EC 1.3.1.9, 2.3.1.-). Catalysed by enoyl-[acyl-carrier protein] reductase II: MHIB_14970; fatty acid synthase, bacteria type: MHIB_08370.
Step 21: Dodecanoyl-[acyl-carrier protein] + Malonyl-[acyl-carrier protein] <=> 3-Oxotetradecanoyl-[acp]. Dodecanoyl-[acyl-carrier protein] + Malonyl-[acyl-carrier protein] <=> 3-Oxotetradecanoyl-[acp] + CO2 + Acyl-carrier protein (R04726, EC 2.3.1.-). Catalysed by fatty acid synthase, bacteria type: MHIB_08370.
Step 22: 3-Oxotetradecanoyl-[acp] <=> (3R)-3-Hydroxytetradecanoyl-[acyl-carrier protein]. (3R)-3-Hydroxytetradecanoyl-[acyl-carrier protein] + NADP+ <=> 3-Oxotetradecanoyl-[acp] + NADPH + H+ (R04566, EC 1.1.1.100, 2.3.1.-). Catalysed by 3-oxoacyl-[acyl-carrier protein] reductase: fabG_2, MHIB_28090, MHIB_29980, MHIB_31040, fabG4, MHIB_40620; fatty acid synthase, bacteria type: MHIB_08370.
Step 23: (3R)-3-Hydroxytetradecanoyl-[acyl-carrier protein] <=> trans-Tetradec-2-enoyl-[acp]. (3R)-3-Hydroxytetradecanoyl-[acyl-carrier protein] <=> trans-Tetradec-2-enoyl-[acp] + H2O (R04568, EC 2.3.1.-). Catalysed by fatty acid synthase, bacteria type: MHIB_08370.
Step 24: trans-Tetradec-2-enoyl-[acp] <=> Tetradecanoyl-[acp]. Tetradecanoyl-[acp] + NAD+ <=> trans-Tetradec-2-enoyl-[acp] + NADH + H+ (R04966, EC 1.3.1.9, 2.3.1.-). Catalysed by enoyl-[acyl-carrier protein] reductase II: MHIB_14970; fatty acid synthase, bacteria type: MHIB_08370.
Step 25: Tetradecanoyl-[acp] + Malonyl-[acyl-carrier protein] <=> 3-Oxohexadecanoyl-[acp]. Tetradecanoyl-[acp] + Malonyl-[acyl-carrier protein] <=> 3-Oxohexadecanoyl-[acp] + CO2 + Acyl-carrier protein (R04968, EC 2.3.1.-). Catalysed by fatty acid synthase, bacteria type: MHIB_08370.
Step 26: 3-Oxohexadecanoyl-[acp] <=> (3R)-3-Hydroxypalmitoyl-[acyl-carrier protein]. (3R)-3-Hydroxypalmitoyl-[acyl-carrier protein] + NADP+ <=> 3-Oxohexadecanoyl-[acp] + NADPH + H+ (R04543, EC 1.1.1.100, 2.3.1.-). Catalysed by 3-oxoacyl-[acyl-carrier protein] reductase: fabG_2, MHIB_28090, MHIB_29980, MHIB_31040, fabG4, MHIB_40620; fatty acid synthase, bacteria type: MHIB_08370.
Step 27: (3R)-3-Hydroxypalmitoyl-[acyl-carrier protein] <=> trans-Hexadec-2-enoyl-[acp]. (3R)-3-Hydroxypalmitoyl-[acyl-carrier protein] <=> trans-Hexadec-2-enoyl-[acp] + H2O (R04544, EC 2.3.1.-). Catalysed by fatty acid synthase, bacteria type: MHIB_08370.
Step 28: trans-Hexadec-2-enoyl-[acp] <=> Hexadecanoyl-[acp]. Hexadecanoyl-[acp] + NAD+ <=> trans-Hexadec-2-enoyl-[acp] + NADH + H+ (R04969, EC 1.3.1.9, 2.3.1.-). Catalysed by enoyl-[acyl-carrier protein] reductase II: MHIB_14970; fatty acid synthase, bacteria type: MHIB_08370.

Reaction sequence 2 (genes listed for only part of it):
Step 1: Palmitoyl-CoA <=> trans-Hexadec-2-enoyl-CoA. Palmitoyl-CoA + FAD <=> trans-Hexadec-2-enoyl-CoA + FADH2 (R01279, EC 1.3.3.6, 1.3.8.7, 1.3.8.8). Catalysed by acyl-CoA oxidase: MHIB_10270; acyl-CoA dehydrogenase: MHIB_02120, MHIB_02420, MHIB_02460, MHIB_03630, MHIB_04320, acd_1 (MHIB_19600), MHIB_22660, MHIB_22720, MHIB_23980, MHIB_32660, MHIB_35480; long-chain-acyl-CoA dehydrogenase: fadE20 (MHIB_19120).
Step 2: trans-Hexadec-2-enoyl-CoA <=> (S)-3-Hydroxyhexadecanoyl-CoA. (S)-3-Hydroxyhexadecanoyl-CoA <=> trans-Hexadec-2-enoyl-CoA + H2O (R04738, EC 4.2.1.17). Catalysed by enoyl-CoA hydratase: echA8_2 (MHIB_05770), echA14 (MHIB_08750), MHIB_16900, echA17 (MHIB_22010); 3-hydroxyacyl-CoA dehydrogenase / enoyl-CoA hydratase / 3-hydroxybutyryl-CoA epimerase: fadB (MHIB_02690).
Step 3: (S)-3-Hydroxyhexadecanoyl-CoA <=> 3-Oxopalmitoyl-CoA. (S)-3-Hydroxyhexadecanoyl-CoA + NAD+ <=> 3-Oxopalmitoyl-CoA + NADH + H+ (R04737, EC 1.1.1.35). Catalysed by 3-hydroxyacyl-CoA dehydrogenase / enoyl-CoA hydratase / 3-hydroxybutyryl-CoA epimerase: fadB.
Step 4: 3-Oxopalmitoyl-CoA <=> Tetradecanoyl-CoA + Acetyl-CoA. Tetradecanoyl-CoA + Acetyl-CoA <=> CoA + 3-Oxopalmitoyl-CoA (R03991, EC 2.3.1.16). Catalysed by acetyl-CoA acyltransferase: MHIB_28120, MHIB_30820, fadA6 (MHIB_31020), fadA_1 (MHIB_00830), MHIB_00840, MHIB_02450, MHIB_06490, MHIB_38610.
Step 5: Tetradecanoyl-CoA <=> trans-Tetradec-2-enoyl-CoA. Tetradecanoyl-CoA + FAD <=> trans-Tetradec-2-enoyl-CoA + FADH2 (R03990, EC 1.3.3.6, 1.3.8.7, 1.3.8.8). Catalysed by acyl-CoA oxidase: MHIB_10270; acyl-CoA dehydrogenase: MHIB_02120, MHIB_02420, MHIB_02460, MHIB_03630, MHIB_04320, acd_1, MHIB_22660, MHIB_22720, MHIB_23980, MHIB_32660, MHIB_35480; long-chain-acyl-CoA dehydrogenase: fadE20.
Step 6: trans-Tetradec-2-enoyl-CoA <=> (S)-3-Hydroxytetradecanoyl-CoA. (S)-3-Hydroxytetradecanoyl-CoA <=> trans-Tetradec-2-enoyl-CoA + H2O (R04740, EC 4.2.1.17). Catalysed by enoyl-CoA hydratase: echA8_2, echA14, MHIB_16900, echA17; 3-hydroxyacyl-CoA dehydrogenase / enoyl-CoA hydratase / 3-hydroxybutyryl-CoA epimerase: fadB.
Step 7: (S)-3-Hydroxytetradecanoyl-CoA <=> 3-Oxotetradecanoyl-CoA. (S)-3-Hydroxytetradecanoyl-CoA + NAD+ <=> 3-Oxotetradecanoyl-CoA + NADH (R04739, EC 1.1.1.35). Catalysed by 3-hydroxyacyl-CoA dehydrogenase / enoyl-CoA hydratase / 3-hydroxybutyryl-CoA epimerase: fadB.
Step 8: 3-Oxotetradecanoyl-CoA <=> Lauroyl-CoA + Acetyl-CoA. Lauroyl-CoA + Acetyl-CoA <=> CoA + 3-Oxotetradecanoyl-CoA (R03858, EC 2.3.1.16). Catalysed by acetyl-CoA acyltransferase: MHIB_28120, MHIB_30820, fadA6, fadA_1, MHIB_00840, MHIB_02450, MHIB_06490, MHIB_38610.
Step 9: Lauroyl-CoA <=> 2-trans-Dodecenoyl-CoA. Lauroyl-CoA + FAD <=> 2-trans-Dodecenoyl-CoA + FADH2 (R03857, EC 1.3.3.6, 1.3.8.7, 1.3.8.8). Catalysed by acyl-CoA oxidase: MHIB_10270; acyl-CoA dehydrogenase: MHIB_02120, MHIB_02420, MHIB_02460, MHIB_03630, MHIB_04320, acd_1, MHIB_22660, MHIB_22720, MHIB_23980, MHIB_32660, MHIB_35480; long-chain-acyl-CoA dehydrogenase: fadE20.
Step 10: 2-trans-Dodecenoyl-CoA <=> (S)-3-Hydroxydodecanoyl-CoA. (S)-3-Hydroxydodecanoyl-CoA <=> 2-trans-Dodecenoyl-CoA + H2O (R04170, EC 4.2.1.17). Catalysed by enoyl-CoA hydratase: echA8_2, echA14, MHIB_16900, echA17; 3-hydroxyacyl-CoA dehydrogenase / enoyl-CoA hydratase / 3-hydroxybutyryl-CoA epimerase: fadB.
Step 11: (S)-3-Hydroxydodecanoyl-CoA <=> 3-Oxododecanoyl-CoA. (S)-3-Hydroxydodecanoyl-CoA + NAD+ <=> 3-Oxododecanoyl-CoA + NADH + H+ (R04741, EC 1.1.1.35). Catalysed by 3-hydroxyacyl-CoA dehydrogenase / enoyl-CoA hydratase / 3-hydroxybutyryl-CoA epimerase: fadB.
Step 12: 3-Oxododecanoyl-CoA <=> Decanoyl-CoA + Acetyl-CoA. Decanoyl-CoA + Acetyl-CoA <=> CoA + 3-Oxododecanoyl-CoA (R04742, EC 2.3.1.16). Catalysed by acetyl-CoA acyltransferase: MHIB_28120, MHIB_30820, fadA6, fadA_1, MHIB_00840, MHIB_02450, MHIB_06490, MHIB_38610.
Step 13: Decanoyl-CoA <=> trans-Dec-2-enoyl-CoA. Decanoyl-CoA + FAD <=> trans-Dec-2-enoyl-CoA + FADH2 (R04754, EC 1.3.3.6, 1.3.8.7, 1.3.8.8). Catalysed by acyl-CoA oxidase: MHIB_10270; acyl-CoA dehydrogenase: MHIB_02120, MHIB_02420, MHIB_02460, MHIB_03630, MHIB_04320, acd_1, MHIB_22660, MHIB_22720, MHIB_23980, MHIB_32660, MHIB_35480; long-chain-acyl-CoA dehydrogenase: fadE20.
Step 14: trans-Dec-2-enoyl-CoA <=> (S)-Hydroxydecanoyl-CoA. (S)-Hydroxydecanoyl-CoA <=> trans-Dec-2-enoyl-CoA + H2O (R04744, EC 4.2.1.17). Catalysed by enoyl-CoA hydratase: echA8_2, echA14, MHIB_16900, echA17; 3-hydroxyacyl-CoA dehydrogenase / enoyl-CoA hydratase / 3-hydroxybutyryl-CoA epimerase: fadB.
Step 15: (S)-Hydroxydecanoyl-CoA <=> 3-Oxodecanoyl-CoA. Reaction R04743. No gene is listed for this step.
Step 16: 3-Oxodecanoyl-CoA <=> Octanoyl-CoA + Acetyl-CoA. Octanoyl-CoA + Acetyl-CoA <=> CoA + 3-Oxodecanoyl-CoA (R03778, EC 2.3.1.16). Catalysed by acetyl-CoA acyltransferase: MHIB_28120, MHIB_30820, fadA6, fadA_1, MHIB_00840, MHIB_02450, MHIB_06490, MHIB_38610.
Step 17: Octanoyl-CoA <=> trans-Oct-2-enoyl-CoA. Octanoyl-CoA + FAD <=> trans-Oct-2-enoyl-CoA + FADH2 (R03777, EC 1.3.3.6, 1.3.8.7, 1.3.8.8). Catalysed by acyl-CoA oxidase: MHIB_10270; acyl-CoA dehydrogenase: MHIB_02120, MHIB_02420, MHIB_02460, MHIB_03630, MHIB_04320, acd_1, MHIB_22660, MHIB_22720, MHIB_23980, MHIB_32660, MHIB_35480; long-chain-acyl-CoA dehydrogenase: fadE20.
Step 18: trans-Oct-2-enoyl-CoA <=> (S)-3-Hydroxyoctanoyl-CoA. (S)-3-Hydroxyoctanoyl-CoA <=> trans-Oct-2-enoyl-CoA + H2O (R04746, EC 4.2.1.17). Catalysed by enoyl-CoA hydratase: echA8_2, echA14, MHIB_16900, echA17; 3-hydroxyacyl-CoA dehydrogenase / enoyl-CoA hydratase / 3-hydroxybutyryl-CoA epimerase: fadB.
Step 19: (S)-3-Hydroxyoctanoyl-CoA <=> 3-Oxooctanoyl-CoA. (S)-3-Hydroxyoctanoyl-CoA + NAD+ <=> 3-Oxooctanoyl-CoA + NADH + H+ (R04745, EC 1.1.1.35). Catalysed by 3-hydroxyacyl-CoA dehydrogenase / enoyl-CoA hydratase / 3-hydroxybutyryl-CoA epimerase: fadB.
Step 20: 3-Oxooctanoyl-CoA <=> Hexanoyl-CoA + Acetyl-CoA. Hexanoyl-CoA + Acetyl-CoA <=> CoA + 3-Oxooctanoyl-CoA (R04747, EC 2.3.1.16). Catalysed by acetyl-CoA acyltransferase: MHIB_28120, MHIB_30820, fadA6, fadA_1, MHIB_00840, MHIB_02450, MHIB_06490, MHIB_38610.
Step 21: Hexanoyl-CoA <=> trans-Hex-2-enoyl-CoA. Hexanoyl-CoA + FAD <=> trans-Hex-2-enoyl-CoA + FADH2 (R04751, EC 1.3.3.6, 1.3.8.7, 1.3.8.8). Catalysed by acyl-CoA oxidase: MHIB_10270; acyl-CoA dehydrogenase: MHIB_02120, MHIB_02420, MHIB_02460, MHIB_03630, MHIB_04320, acd_1, MHIB_22660, MHIB_22720, MHIB_23980, MHIB_32660, MHIB_35480; long-chain-acyl-CoA dehydrogenase: fadE20.
Step 22: trans-Hex-2-enoyl-CoA <=> (S)-Hydroxyhexanoyl-CoA. (S)-Hydroxyhexanoyl-CoA <=> trans-Hex-2-enoyl-CoA + H2O (R04749, EC 4.2.1.17). Catalysed by enoyl-CoA hydratase: echA8_2, echA14, MHIB_16900, echA17; 3-hydroxyacyl-CoA dehydrogenase / enoyl-CoA hydratase / 3-hydroxybutyryl-CoA epimerase: fadB.
Step 23: (S)-Hydroxyhexanoyl-CoA <=> 3-Oxohexanoyl-CoA. (S)-Hydroxyhexanoyl-CoA + NAD+ <=> 3-Oxohexanoyl-CoA + NADH + H+ (R04748, EC 1.1.1.35). Catalysed by 3-hydroxyacyl-CoA dehydrogenase / enoyl-CoA hydratase / 3-hydroxybutyryl-CoA epimerase: fadB.
Step 24: 3-Oxohexanoyl-CoA <=> Butanoyl-CoA + Acetyl-CoA. Acetyl-CoA + Butanoyl-CoA <=> CoA + 3-Oxohexanoyl-CoA (R01177, EC 2.3.1.16, 2.3.1.9). Catalysed by acetyl-CoA C-acetyltransferase: fadA_2 (MHIB_02680), MHIB_03960, MHIB_05810, MHIB_08170, MHIB_13660, MHIB_14320, MHIB_27930, MHIB_28120, MHIB_30550, MHIB_30820, fadA6, fadA2 (MHIB_32910); acetyl-CoA acyltransferase: MHIB_28120, MHIB_30820, fadA6, fadA_1, MHIB_00840, MHIB_02450, MHIB_06490, MHIB_38610.
Step 25: Butanoyl-CoA <=> Crotonoyl-CoA. Butanoyl-CoA + FAD <=> FADH2 + Crotonoyl-CoA (R01175, EC 1.3.3.6, 1.3.8.7). Catalysed by acyl-CoA oxidase: MHIB_10270; acyl-CoA dehydrogenase: MHIB_02120, MHIB_02420, MHIB_02460, MHIB_03630, MHIB_04320, acd_1, MHIB_22660, MHIB_22720, MHIB_23980, MHIB_32660, MHIB_35480.
Step 26: Crotonoyl-CoA <=> (S)-3-Hydroxybutanoyl-CoA. (S)-3-Hydroxybutanoyl-CoA <=> Crotonoyl-CoA + H2O (R03026, EC 4.2.1.150, 4.2.1.17). Catalysed by enoyl-CoA hydratase: echA8_2, echA14, MHIB_16900, echA17; short-chain-enoyl-CoA hydratase: MHIB_16280; 3-hydroxyacyl-CoA dehydrogenase / enoyl-CoA hydratase / 3-hydroxybutyryl-CoA epimerase: fadB.
Step 27: (S)-3-Hydroxybutanoyl-CoA <=> Acetoacetyl-CoA. (S)-3-Hydroxybutanoyl-CoA + NAD+ <=> Acetoacetyl-CoA + NADH + H+ (R01975, EC 1.1.1.35). Catalysed by 3-hydroxyacyl-CoA dehydrogenase / enoyl-CoA hydratase / 3-hydroxybutyryl-CoA epimerase: fadB.
Step 28: Acetoacetyl-CoA <=> Acetyl-CoA. 2 Acetyl-CoA <=> CoA + Acetoacetyl-CoA (R00238, EC 2.3.1.16, 2.3.1.9). Catalysed by acetyl-CoA C-acetyltransferase: fadA_2, MHIB_03960, MHIB_05810, MHIB_08170, MHIB_13660, MHIB_14320, MHIB_27930, MHIB_28120, MHIB_30550, MHIB_30820, fadA6, fadA2; acetyl-CoA acyltransferase: MHIB_28120, MHIB_30820, fadA6, fadA_1, MHIB_00840, MHIB_02450, MHIB_06490, MHIB_38610.

Reaction sequence 3:
Step 1: Acetyl-CoA <=> Malonyl-CoA. ATP + Acetyl-CoA + HCO3- <=> ADP + Orthophosphate + Malonyl-CoA (R00742, EC 6.4.1.2). Catalysed by acetyl-CoA carboxylase biotin carboxyl carrier protein: MHIB_23580; acetyl-CoA/propionyl-CoA/long-chain acyl-CoA carboxylase, biotin carboxylase, biotin carboxyl carrier protein: MHIB_24850; acetyl-CoA/propionyl-CoA carboxylase carboxyl transferase subunit: accD6 (MHIB_10820).
Step 2: Malonyl-CoA + Acyl-carrier protein <=> Malonyl-[acyl-carrier protein]. Malonyl-CoA + Acyl-carrier protein <=> CoA + Malonyl-[acyl-carrier protein] (R01626, EC 2.3.1.39, 2.3.1.-). Catalysed by [acyl-carrier-protein] S-malonyltransferase: fabD (MHIB_10860); fatty acid synthase, bacteria type: MHIB_08370.
Step 3: Long-chain acyl-CoA + Malonyl-[acyl-carrier protein] => Long-chain 3-oxoacyl-[acyl-carrier protein]. Long-chain acyl-CoA + Malonyl-[acyl-carrier protein] <=> Long-chain 3-oxoacyl-[acyl-carrier protein] + CoA + CO2 (R13257, EC 2.3.1.301). Catalysed by mycobacterial beta-ketoacyl-[acyl-carrier protein] synthase III: fabH (MHIB_39220).
Step 4: From the product of step 2: Long-chain acyl-[acyl-carrier protein] + Malonyl-[acyl-carrier protein] => Long-chain 3-oxoacyl-[acyl-carrier protein]. Long-chain acyl-[acyl-carrier protein] + Malonyl-[acyl-carrier protein] <=> Long-chain 3-oxoacyl-[acyl-carrier protein] + CO2 + Acyl-carrier protein (R13258, EC 2.3.1.293). Catalysed by meromycolic acid 3-oxoacyl-[acyl-carrier protein] synthase I: kasA (MHIB_10840).
Step 5: Long-chain 3-oxoacyl-[acyl-carrier protein] => Long-chain (3R)-3-hydroxyacyl-[acyl-carrier protein]. Long-chain (3R)-3-hydroxyacyl-[acyl-carrier protein] + NADP+ <=> Long-chain 3-oxoacyl-[acyl-carrier protein] + NADPH + H+ (R13259, EC 1.1.1.-). Catalysed by meromycolic acid 3-oxoacyl-[acyl-carrier protein] reductase: fabG_3 (MHIB_16790).
Step 6: Long-chain (3R)-3-hydroxyacyl-[acyl-carrier protein] => Long-chain trans-2-enoyl-[acyl-carrier protein]. Long-chain (3R)-3-hydroxyacyl-[acyl-carrier protein] <=> Long-chain trans-2-enoyl-[acyl-carrier protein] + H2O (R13260, EC 4.2.1.-). Catalysed by meromycolic acid (3R)-3-hydroxyacyl-[acyl-carrier protein] dehydratase HadA: MHIB_01730; meromycolic acid (3R)-3-hydroxyacyl-[acyl-carrier protein] dehydratase HadB: hadB (MHIB_01740); meromycolic acid (3R)-3-hydroxyacyl-[acyl-carrier protein] dehydratase HadAB: MHIB_35270.
Step 7: Long-chain trans-2-enoyl-[acyl-carrier protein] => Long-chain acyl-[acyl-carrier protein]. Long-chain acyl-[acyl-carrier protein] + NAD+ <=> Long-chain trans-2-enoyl-[acyl-carrier protein] + NADH + H+ (R13261, EC 1.3.1.118). Catalysed by meromycolic acid enoyl-[acyl-carrier protein] reductase: inhA (MHIB_16780).
Step 8: From the product of step 2: Very-long-chain acyl-[acyl-carrier protein] + Malonyl-[acyl-carrier protein] => Very-long-chain 3-oxoacyl-[acyl-carrier protein]. Very-long-chain acyl-[acyl-carrier protein] + Malonyl-[acyl-carrier protein] <=> Very-long-chain 3-oxoacyl-[acyl-carrier protein] + CO2 + Acyl-carrier protein (R13262, EC 2.3.1.293). Catalysed by meromycolic acid 3-oxoacyl-[acyl-carrier protein] synthase I: kasA.
Step 9: Very-long-chain 3-oxoacyl-[acyl-carrier protein] => Very-long-chain (3R)-3-hydroxyacyl-[acyl-carrier protein]. Very-long-chain (3R)-3-hydroxyacyl-[acyl-carrier protein] + NADP+ <=> Very-long-chain 3-oxoacyl-[acyl-carrier protein] + NADPH + H+ (R13263, EC 1.1.1.-). Catalysed by meromycolic acid 3-oxoacyl-[acyl-carrier protein] reductase: fabG_3.
Step 10: Very-long-chain (3R)-3-hydroxyacyl-[acyl-carrier protein] => Very-long-chain trans-2-enoyl-[acyl-carrier protein]. Very-long-chain (3R)-3-hydroxyacyl-[acyl-carrier protein] <=> Very-long-chain trans-2-enoyl-[acyl-carrier protein] + H2O (R13264, EC 4.2.1.-). Catalysed by meromycolic acid (3R)-3-hydroxyacyl-[acyl-carrier protein] dehydratase HadA: MHIB_01730; meromycolic acid (3R)-3-hydroxyacyl-[acyl-carrier protein] dehydratase HadB: hadB; meromycolic acid (3R)-3-hydroxyacyl-[acyl-carrier protein] dehydratase HadAB: MHIB_35270.
Step 11: Very-long-chain trans-2-enoyl-[acyl-carrier protein] => Very-long-chain acyl-[acyl-carrier protein]. Very-long-chain acyl-[acyl-carrier protein] + NAD+ <=> Very-long-chain trans-2-enoyl-[acyl-carrier protein] + NADH + H+ (R13265, EC 1.3.1.118). Catalysed by meromycolic acid enoyl-[acyl-carrier protein] reductase: inhA.
Step 12: From the product of step 2: Ultra-long-chain mono-unsaturated acyl-[acyl-carrier protein] + Malonyl-[acyl-carrier protein] <=> Ultra-long-chain mono-unsaturated 3-oxo-fatty acyl-[acyl-carrier protein]. Ultra-long-chain mono-unsaturated acyl-[acyl-carrier protein] + Malonyl-[acyl-carrier protein] <=> Ultra-long-chain mono-unsaturated 3-oxo-fatty acyl-[acyl-carrier protein] + CO2 + Acyl-carrier protein (R13266, EC 2.3.1.293). Catalysed by meromycolic acid 3-oxoacyl-[acyl-carrier protein] synthase I: kasA.
Step 13: Ultra-long-chain mono-unsaturated 3-oxo-fatty acyl-[acyl-carrier protein] <=> Ultra-long-chain mono-unsaturated (3R)-3-hydroxyacyl-[acyl-carrier protein]. Ultra-long-chain mono-unsaturated (3R)-3-hydroxyacyl-[acyl-carrier protein] + NADP+ <=> Ultra-long-chain mono-unsaturated 3-oxo-fatty acyl-[acyl-carrier protein] + NADPH + H+ (R13267, EC 1.1.1.-). Catalysed by meromycolic acid 3-oxoacyl-[acyl-carrier protein] reductase: fabG_3.
Step 14: Ultra-long-chain mono-unsaturated (3R)-3-hydroxyacyl-[acyl-carrier protein] <=> Ultra-long-chain mono-unsaturated trans-2-enoyl-[acyl-carrier protein]. Ultra-long-chain mono-unsaturated (3R)-3-hydroxyacyl-[acyl-carrier protein] <=> Ultra-long-chain mono-unsaturated trans-2-enoyl-[acyl-carrier protein] + H2O (R13268, EC 4.2.1.-). Catalysed by meromycolic acid (3R)-3-hydroxyacyl-[acyl-carrier protein] dehydratase HadA: MHIB_01730; meromycolic acid (3R)-3-hydroxyacyl-[acyl-carrier protein] dehydratase HadB: hadB; meromycolic acid (3R)-3-hydroxyacyl-[acyl-carrier protein] dehydratase HadAB: MHIB_35270.
Step 15: Ultra-long-chain mono-unsaturated trans-2-enoyl-[acyl-carrier protein] <=> Ultra-long-chain mono-unsaturated acyl-[acyl-carrier protein]. Ultra-long-chain mono-unsaturated acyl-[acyl-carrier protein] + NAD+ <=> Ultra-long-chain mono-unsaturated trans-2-enoyl-[acyl-carrier protein] + NADH + H+ (R13269, EC 1.3.1.118). Catalysed by meromycolic acid enoyl-[acyl-carrier protein] reductase: inhA.
Step 16: From the product of step 2: Ultra-long-chain di-unsaturated acyl-[acyl-carrier protein] + Malonyl-[acyl-carrier protein] <=> Ultra-long-chain di-unsaturated 3-oxo-fatty acyl-[acyl-carrier protein]. Ultra-long-chain di-unsaturated acyl-[acyl-carrier protein] + Malonyl-[acyl-carrier protein] <=> Ultra-long-chain di-unsaturated 3-oxo-fatty acyl-[acyl-carrier protein] + CO2 + Acyl-carrier protein (R13270, EC 2.3.1.294). Catalysed by meromycolic acid 3-oxoacyl-[acyl-carrier protein] synthase II: kasB (MHIB_10830), MHIB_26020.
Step 17: Ultra-long-chain di-unsaturated 3-oxo-fatty acyl-[acyl-carrier protein] <=> Ultra-long-chain di-unsaturated (3R)-3-hydroxyacyl-[acyl-carrier protein]. Ultra-long-chain di-unsaturated (3R)-3-hydroxyacyl-[acyl-carrier protein] + NADP+ <=> Ultra-long-chain di-unsaturated 3-oxo-fatty acyl-[acyl-carrier protein] + NADPH + H+ (R13271, EC 1.1.1.-). Catalysed by meromycolic acid 3-oxoacyl-[acyl-carrier protein] reductase: fabG_3.
Step 18: Ultra-long-chain di-unsaturated (3R)-3-hydroxyacyl-[acyl-carrier protein] <=> Ultra-long-chain di-unsaturated trans-2-enoyl-[acyl-carrier protein]. Ultra-long-chain di-unsaturated (3R)-3-hydroxyacyl-[acyl-carrier protein] <=> Ultra-long-chain di-unsaturated trans-2-enoyl-[acyl-carrier protein] + H2O (R13272, EC 4.2.1.-). Catalysed by meromycolic acid (3R)-3-hydroxyacyl-[acyl-carrier protein] dehydratase HadB: hadB; meromycolic acid (3R)-3-hydroxyacyl-[acyl-carrier protein] dehydratase HadC: MHIB_01750; meromycolic acid (3R)-3-hydroxyacyl-[acyl-carrier protein] dehydratase HadD: MHIB_40250.
Step 19: Ultra-long-chain di-unsaturated trans-2-enoyl-[acyl-carrier protein] <=> Ultra-long-chain di-unsaturated acyl-[acyl-carrier protein]. Ultra-long-chain di-unsaturated acyl-[acyl-carrier protein] + NAD+ <=> Ultra-long-chain di-unsaturated trans-2-enoyl-[acyl-carrier protein] + NADH + H+ (R13273, EC 1.3.1.118). Catalysed by meromycolic acid enoyl-[acyl-carrier protein] reductase: inhA.

Reaction sequence 4:
Step 1: Acetyl-CoA + Oxaloacetate <=> Citrate. Citrate + CoA <=> Acetyl-CoA + H2O + Oxaloacetate (R00351, EC 2.3.3.1, 2.3.3.5). Catalysed by citrate synthase: MHIB_02970, gltA2 (MHIB_03000); 2-methylcitrate synthase: MHIB_06400.
Step 2: Citrate <=> Isocitrate. Citrate <=> cis-Aconitate + H2O (R01325, EC 4.2.1.3). Catalysed by aconitate hydratase A / 2-methylisocitrate dehydratase: MHIB_15410, acnA (MHIB_16860). Then: Isocitrate <=> cis-Aconitate + H2O (R01900, EC 4.2.1.3). Catalysed by aconitate hydratase A / 2-methylisocitrate dehydratase: MHIB_15410, acnA. Alternatively: Citrate <=> Isocitrate (R01324, EC 4.2.1.3). Catalysed by aconitate hydratase A / 2-methylisocitrate dehydratase: MHIB_15410, acnA.
Step 3: Isocitrate <=> 2-Oxoglutarate. Isocitrate + NADP+ <=> Oxalosuccinate + NADPH + H+ (R01899, EC 1.1.1.42). Catalysed by isocitrate dehydrogenase: icd2 (MHIB_25930). Then: Oxalosuccinate <=> 2-Oxoglutarate + CO2 (R00268, EC 1.1.1.42). Catalysed by isocitrate dehydrogenase: icd2. Alternatively: Isocitrate + NADP+ <=> 2-Oxoglutarate + CO2 + NADPH + H+ (R00267, EC 1.1.1.42). Catalysed by isocitrate dehydrogenase: icd2.
Step 4: 2-Oxoglutarate + Enzyme N6-(lipoyl)lysine => [Dihydrolipoyllysine-residue succinyltransferase] S-succinyldihydrolipoyllysine. 2-Oxoglutarate + Thiamin diphosphate <=> 3-Carboxy-1-hydroxypropyl-ThPP + CO2 (R00621, EC 1.2.4.2). Catalysed by multifunctional 2-oxoglutarate metabolism enzyme: kgd (MHIB_07310). Then: 3-Carboxy-1-hydroxypropyl-ThPP + Enzyme N6-(lipoyl)lysine <=> [Dihydrolipoyllysine-residue succinyltransferase] S-succinyldihydrolipoyllysine + Thiamin diphosphate (R03316, EC 1.2.4.2). Catalysed by multifunctional 2-oxoglutarate metabolism enzyme: kgd. Alternatively: 2-Oxoglutarate + Enzyme N6-(lipoyl)lysine <=> [Dihydrolipoyllysine-residue succinyltransferase] S-succinyldihydrolipoyllysine + CO2 (R01700, EC 1.2.4.2). Catalysed by multifunctional 2-oxoglutarate metabolism enzyme: kgd.
Step 5: [Dihydrolipoyllysine-residue succinyltransferase] S-succinyldihydrolipoyllysine => Succinyl-CoA + Enzyme N6-(dihydrolipoyl)lysine. Succinyl-CoA + Enzyme N6-(dihydrolipoyl)lysine <=> CoA + [Dihydrolipoyllysine-residue succinyltransferase] S-succinyldihydrolipoyllysine (R02570, EC 2.3.1.61). Catalysed by multifunctional 2-oxoglutarate metabolism enzyme: kgd.
Step 6: Enzyme N6-(dihydrolipoyl)lysine <=> Enzyme N6-(lipoyl)lysine. Enzyme N6-(dihydrolipoyl)lysine + NAD+ <=> Enzyme N6-(lipoyl)lysine + NADH + H+ (R07618, EC 1.8.1.4). Catalysed by dihydrolipoyl dehydrogenase: lpdA (MHIB_39700).
  Alternative to steps 4-5: 2-Oxoglutarate <=> Succinyl-CoA. 2 Reduced ferredoxin + Succinyl-CoA + CO2 + 2 H+ <=> 2 Oxidized ferredoxin + 2-Oxoglutarate + CoA (R01197, EC 1.2.7.11, 1.2.7.3). Catalysed by 2-oxoglutarate/2-oxoacid ferredoxin oxidoreductase subunit alpha: MHIB_09080; 2-oxoglutarate/2-oxoacid ferredoxin oxidoreductase subunit beta: MHIB_09090.
Step 7: Succinyl-CoA <=> Succinate. ATP + Succinate + CoA <=> ADP + Orthophosphate + Succinyl-CoA (R00405, EC 6.2.1.5). Catalysed by succinyl-CoA synthetase alpha subunit: sucD (MHIB_03950); succinyl-CoA synthetase beta subunit: sucC (MHIB_03940).
Step 8: Succinate <=> Fumarate. Quinone + Succinate <=> Hydroquinone + Fumarate (R02164, EC 1.3.5.1). Catalysed by succinate dehydrogenase flavoprotein subunit: sdhA (MHIB_25610), MHIB_32840; succinate dehydrogenase iron-sulfur subunit: sdhB (MHIB_25620), MHIB_32850; succinate dehydrogenase cytochrome b subunit: MHIB_25590; succinate dehydrogenase membrane anchor subunit: MHIB_25600.
Step 9: Fumarate <=> (S)-Malate. (S)-Malate <=> Fumarate + H2O (R01082, EC 4.2.1.2). Catalysed by fumarate hydratase, class II: fumC (MHIB_06070).

This pathway is Metabolic pathways - Mycolicibacter hiberniae.
KEGG pathway mhib01100
Class: Pathway map
